Metabolic pathways - Kangiella geojedonensis (part 6 of 6)
KEGG pathway kge01100
Organism: Kangiella geojedonensis (Prokaryotes > Bacteria > other Gammaproteobacteria > Kangiella)
Projected from a reference pathway through KEGG orthologs, so not all of it need apply to this organism.

Further reactions:
Undecaprenyl-diphospho-N-acetylmuramoyl-L-alanyl-D-glutamyl-meso-2,6-diaminopimeloyl-D-alanyl-D-alanine <=> Undecaprenyl-diphospho-N-acetylmuramoyl-(N-acetylglucosamine)-L-alanyl-D-glutamyl-meso-2,6-diaminopimeloyl-D-alanyl-D-alanine. Undecaprenyl-diphospho-N-acetylmuramoyl-L-alanyl-D-glutamyl-meso-2,6-diaminopimeloyl-D-alanyl-D-alanine + UDP-N-acetyl-alpha-D-glucosamine <=> Undecaprenyl-diphospho-N-acetylmuramoyl-(N-acetylglucosamine)-L-alanyl-D-glutamyl-meso-2,6-diaminopimeloyl-D-alanyl-D-alanine + UDP (R05032, EC 2.4.1.227). Catalysed by UDP-N-acetylglucosamine--N-acetylmuramyl-(pentapeptide) pyrophosphoryl-undecaprenol N-acetylglucosamine transferase: TQ33_1698.
UDP-glucose <=> D-Glucose 1-phosphate. UDP-glucose + H2O <=> UMP + D-Glucose 1-phosphate (R00287, EC 3.6.1.9). Catalysed by nucleoside triphosphate diphosphatase: TQ33_1475.
O-Succinyl-L-homoserine <=> 2-Oxobutanoate. O-Succinyl-L-homoserine + H2O <=> 2-Oxobutanoate + Succinate + Ammonia (R00999, EC 2.5.1.48). Catalysed by cystathionine gamma-synthase: TQ33_1295.
O-Succinyl-L-homoserine <=> L-Homocysteine. O-Succinyl-L-homoserine + Hydrogen sulfide <=> L-Homocysteine + Succinate (R01288, EC 2.5.1.48). Catalysed by cystathionine gamma-synthase: TQ33_1295.
L-Formylkynurenine <=> Formylanthranilate. L-Formylkynurenine + H2O <=> Formylanthranilate + L-Alanine (R03936, EC 3.7.1.3). Catalysed by kynureninase: TQ33_1989.
Anthranilate <=> L-Kynurenine. L-Kynurenine + H2O <=> Anthranilate + L-Alanine (R00987, EC 3.7.1.3). Catalysed by kynureninase: TQ33_1989.
3-Hydroxyanthranilate <=> Cinnavalininate. 2 3-Hydroxyanthranilate + 4 Oxygen <=> Cinnavalininate + 2 Superoxide + 2 Hydrogen peroxide + 2 H+ (R02670, EC 1.11.1.6). Catalysed by catalase: TQ33_1842.
Nicotinate D-ribonucleotide <=> Deamino-NAD+. Deamino-NAD+ + H2O <=> AMP + Nicotinate D-ribonucleotide (R03004, EC 3.6.1.22, 3.6.1.9). Catalysed by NAD+ diphosphatase: TQ33_0540; nucleoside triphosphate diphosphatase: TQ33_1475.
Nicotinate D-ribonucleotide <=> Nicotinate D-ribonucleoside. Nicotinate D-ribonucleotide + H2O <=> Nicotinate D-ribonucleoside + Orthophosphate (R03346, EC 3.1.3.5). Catalysed by 5'-nucleotidase: TQ33_0815; 5'/3'-nucleotidase: TQ33_1459.
NAD+ <=> NADP+. ATP + NAD+ <=> ADP + NADP+ (R00104, EC 2.7.1.23). Catalysed by NAD+ kinase: TQ33_0185.
NAD+ <=> Nicotinamide. NAD+ + Histone N6-acetyl-L-lysine + H2O <=> Nicotinamide + Histone-L-lysine + O-Acetyl-ADP-ribose + H+ (R10633, EC 2.3.1.286). Catalysed by NAD-dependent protein deacetylase/lipoamidase: TQ33_0388.
NAD+ <=> Nicotinamide. NAD+ + Protein N6-acetyl-L-lysine + H2O <=> Nicotinamide + Protein lysine + O-Acetyl-ADP-ribose + H+ (R10634, EC 2.3.1.286). Catalysed by NAD-dependent protein deacetylase/lipoamidase: TQ33_0388.
dGDP <=> dGTP. dGTP + Pyruvate <=> dGDP + Phosphoenolpyruvate (R01858, EC 2.7.1.40). Catalysed by pyruvate kinase: TQ33_0884.
dGDP <=> dGMP. ATP + dGMP <=> ADP + dGDP (R02090, EC 2.7.4.8). Catalysed by guanylate kinase: TQ33_0161.
dCDP <=> dCMP. ATP + dCMP <=> ADP + dCDP (R01665, EC 2.7.4.25). Catalysed by CMP/dCMP kinase: TQ33_1428.
4-Methyl-2-oxopentanoate <=> L-Leucine. L-Leucine + H2O + NAD+ <=> 4-Methyl-2-oxopentanoate + Ammonia + NADH + H+ (R01088, EC 1.4.1.9). Catalysed by leucine dehydrogenase: TQ33_1006.
Links Enzyme N6-(lipoyl)lysine + 4-Methyl-2-oxopentanoate and [Dihydrolipoyllysine-residue (2-methylpropanoyl)transferase] S-(3-methylbutanoyl)dihydrolipoyllysine. 4-Methyl-2-oxopentanoate + Enzyme N6-(lipoyl)lysine <=> [Dihydrolipoyllysine-residue (2-methylpropanoyl)transferase] S-(3-methylbutanoyl)dihydrolipoyllysine + CO2 (R01702, EC 1.2.4.4). Catalysed by 2-oxoisovalerate dehydrogenase E1 component subunit alpha: TQ33_0956; 2-oxoisovalerate dehydrogenase E1 component subunit beta: TQ33_0955; 2-oxoisovalerate dehydrogenase E1 component: TQ33_0687.
L-Alanine <=> Pyruvate. L-Alanine + NAD+ + H2O <=> Pyruvate + Ammonia + NADH + H+ (R00396, EC 1.4.1.1). Catalysed by alanine dehydrogenase: TQ33_1197.
L-Alanine <=> D-Alanine (R00401, EC 5.1.1.1). Catalysed by alanine racemase: TQ33_1811.
D-Arginine <=> 5-Guanidino-2-oxopentanoate. D-Arginine + 2-Oxo acid <=> 5-Guanidino-2-oxopentanoate + D-Amino acid (R02924, EC 2.6.1.21). Catalysed by D-alanine transaminase: TQ33_2025.
Indole <=> L-Tryptophan. L-Serine + Indole <=> L-Tryptophan + H2O (R00674, EC 4.2.1.20). Catalysed by tryptophan synthase alpha chain: TQ33_1320; tryptophan synthase beta chain: TQ33_1321.
O-Phospho-L-serine <=> L-Cysteine. O-Phospho-L-serine + Hydrogen sulfide <=> L-Cysteine + Orthophosphate (R07274, EC 2.5.1.47). Catalysed by cysteine synthase: TQ33_1286.
dTTP <=> dTMP. dTTP + H2O <=> dTMP + Diphosphate (R11323, EC 3.6.1.9, 3.6.1.-). Catalysed by nucleoside triphosphate diphosphatase: TQ33_1475; nucleoside triphosphate pyrophosphatase: TQ33_1751.
dTMP <=> Thymine. dTMP + H2O <=> Thymine + 2-Deoxy-D-ribose 1-phosphate (R12956, EC 3.2.2.10). Catalysed by pyrimidine/purine-5'-nucleotide nucleosidase: TQ33_1236.
Thymidine <=> dTMP. dTMP + H2O <=> Thymidine + Orthophosphate (R01569, EC 3.1.3.5). Catalysed by 5'-nucleotidase: TQ33_0815; 5'/3'-nucleotidase: TQ33_1459.
7,8-Diaminononanoate <=> 8-Amino-7-(carboxyamino)nonanoate. 7,8-Diaminononanoate + CO2 <=> 8-Amino-7-(carboxyamino)nonanoate (R12933, EC 6.3.3.3). Catalysed by dethiobiotin synthetase: TQ33_0447.
3-Hydroxypimeloyl-CoA <=> 3-Oxopimeloyl-CoA. 3-Hydroxypimeloyl-CoA + NAD+ <=> 3-Oxopimeloyl-CoA + NADH + H+ (R05305, EC 1.1.1.35). Catalysed by 3-hydroxyacyl-CoA dehydrogenase / enoyl-CoA hydratase / 3-hydroxybutyryl-CoA epimerase: TQ33_0560; 3-hydroxyacyl-CoA dehydrogenase / enoyl-CoA hydratase / 3-hydroxybutyryl-CoA epimerase / enoyl-CoA isomerase: TQ33_0012.
3-Oxopimeloyl-CoA <=> Glutaryl-CoA. 3-Oxopimeloyl-CoA + CoA <=> Glutaryl-CoA + Acetyl-CoA (R05586, EC 2.3.1.16). Catalysed by acetyl-CoA acyltransferase: TQ33_0013, TQ33_0559.
Biotin <=> Biotinyl-5'-AMP. ATP + Biotin <=> Diphosphate + Biotinyl-5'-AMP (R01074, EC 6.3.4.15). Catalysed by BirA family transcriptional regulator, biotin operon repressor / biotin---[acetyl-CoA-carboxylase] ligase: TQ33_1952.
Biotinyl-5'-AMP <=> Holo-[carboxylase]. Biotinyl-5'-AMP + Apo-[carboxylase] <=> AMP + Holo-[carboxylase] (R05145, EC 6.3.4.15). Catalysed by BirA family transcriptional regulator, biotin operon repressor / biotin---[acetyl-CoA-carboxylase] ligase: TQ33_1952.
HCO3- <=> CO2. HCO3- + H+ <=> CO2 + H2O (R10092, EC 4.2.1.1). Catalysed by carbonic anhydrase: TQ33_2086.
S-Adenosyl-L-homocysteine <=> S-Inosyl-L-homocysteine. S-Adenosyl-L-homocysteine + H2O <=> S-Inosyl-L-homocysteine + Ammonia (R00193, EC 3.5.4.28). Catalysed by 5-methylthioadenosine/S-adenosylhomocysteine deaminase: TQ33_1433.
Tetrahydrobiopterin <=> 4a-Hydroxytetrahydrobiopterin. L-Phenylalanine + Tetrahydrobiopterin + Oxygen <=> L-Tyrosine + 4a-Hydroxytetrahydrobiopterin (R07211, EC 1.14.16.1). Catalysed by phenylalanine-4-hydroxylase: TQ33_0927.
4a-Hydroxytetrahydrobiopterin <=> Dihydrobiopterin. 4a-Hydroxytetrahydrobiopterin <=> Dihydrobiopterin + H2O (R04734, EC 4.2.1.96). Catalysed by 4a-hydroxytetrahydrobiopterin dehydratase: TQ33_1857.
Tetrahydrobiopterin <=> 7,8-Dihydrobiopterin. Tetrahydrobiopterin + NADP+ <=> 7,8-Dihydrobiopterin + NADPH + H+ (R11765, EC 1.5.1.3). Catalysed by dihydrofolate reductase: TQ33_0143.
Reduced FMN <=> Prenylated FMNH2. Dimethylallyl phosphate + Reduced FMN <=> Prenylated FMNH2 + Orthophosphate (R11225, EC 2.5.1.129). Catalysed by flavin prenyltransferase: TQ33_1785.
S-(Hydroxymethyl)glutathione <=> S-Formylglutathione. S-(Hydroxymethyl)glutathione + NAD+ <=> S-Formylglutathione + NADH + H+ (R06983, EC 1.1.1.284). Catalysed by S-(hydroxymethyl)glutathione dehydrogenase / alcohol dehydrogenase: TQ33_0996.
S-Formylglutathione <=> Formate. S-Formylglutathione + H2O <=> Formate + Glutathione (R00527, EC 3.1.2.12). Catalysed by S-formylglutathione hydrolase: TQ33_0995.
5-Oxoproline <=> L-Glutamate. ATP + 5-Oxoproline + 2 H2O <=> ADP + Orthophosphate + L-Glutamate (R00251, EC 3.5.2.9). Catalysed by 5-oxoprolinase (ATP-hydrolysing) subunit A: TQ33_1825.
Propanoate <=> Propanoyl-CoA. ATP + Propanoate + CoA <=> AMP + Diphosphate + Propanoyl-CoA (R00925, EC 6.2.1.1). Catalysed by acetyl-CoA synthetase: TQ33_0881, TQ33_2011.
D-Tagatose 6-phosphate <=> D-Tagatose 1,6-bisphosphate. D-Tagatose 6-phosphate + ATP <=> D-Tagatose 1,6-bisphosphate + ADP (R03236, EC 2.7.1.11). Catalysed by ATP-dependent phosphofructokinase / diphosphate-dependent phosphofructokinase: TQ33_1787.
myo-Inositol 4-phosphate <=> myo-Inositol. myo-Inositol 4-phosphate + H2O <=> myo-Inositol + Orthophosphate (R01186, EC 3.1.3.25). Catalysed by myo-inositol-1(or 4)-monophosphatase: TQ33_0937.
Agmatine <=> N-Carbamoylputrescine. Agmatine + H2O <=> N-Carbamoylputrescine + Ammonia (R01416, EC 3.5.3.12). Catalysed by agmatine deiminase: TQ33_1001.
N-Carbamoylputrescine <=> Putrescine. N-Carbamoylputrescine + H2O <=> Putrescine + CO2 + Ammonia (R01152, EC 3.5.1.53). Catalysed by N-carbamoylputrescine amidase: TQ33_1000.
3,4-Dihydroxymandelaldehyde <=> 3,4-Dihydroxyphenylethyleneglycol. 3,4-Dihydroxyphenylethyleneglycol + NAD+ <=> 3,4-Dihydroxymandelaldehyde + NADH + H+ (R04880, EC 1.1.1.1). Catalysed by S-(hydroxymethyl)glutathione dehydrogenase / alcohol dehydrogenase: TQ33_0996.
L-Glutamate 5-semialdehyde <=> L-Glutamate. L-Glutamate 5-semialdehyde + NAD+ + H2O <=> L-Glutamate + NADH + H+ (R00245, EC 1.2.1.88). Catalysed by RHH-type transcriptional regulator, proline utilization regulon repressor / proline dehydrogenase / delta 1-pyrroline-5-carboxylate dehydrogenase: TQ33_0418.
3'-Phosphoadenylyl sulfate <=> Adenylyl sulfate. 3'-Phosphoadenylyl sulfate + H2O <=> Adenylyl sulfate + Orthophosphate (R00508, EC 3.1.3.7). Catalysed by 3'(2'), 5'-bisphosphate nucleotidase: TQ33_1409.
sn-Glycerol 3-phosphate <=> Glycerone phosphate. sn-Glycerol 3-phosphate + NAD+ <=> Glycerone phosphate + NADH + H+ (R00842, EC 1.1.1.94). Catalysed by glycerol-3-phosphate dehydrogenase (NAD(P)+): TQ33_0301.
sn-Glycerol 3-phosphate <=> Glycerone phosphate. sn-Glycerol 3-phosphate + NADP+ <=> Glycerone phosphate + NADPH + H+ (R00844, EC 1.1.1.94). Catalysed by glycerol-3-phosphate dehydrogenase (NAD(P)+): TQ33_0301.
sn-Glycerol 3-phosphate <=> 1-Acyl-sn-glycerol 3-phosphate. Acyl phosphate + sn-Glycerol 3-phosphate <=> 1-Acyl-sn-glycerol 3-phosphate + Orthophosphate (R12241, EC 2.3.1.275). Catalysed by acyl phosphate:glycerol-3-phosphate acyltransferase: TQ33_0406.
1-Organyl-2-lyso-sn-glycero-3-phosphocholine <=> 1-Radyl-2-acyl-sn-glycero-3-phosphocholine. 1-Radyl-2-acyl-sn-glycero-3-phosphocholine + H2O <=> 1-Organyl-2-lyso-sn-glycero-3-phosphocholine + Carboxylate (R07387, EC 3.1.1.4). Catalysed by phospholipase A1/A2: TQ33_1802.
1,2-Diacyl-sn-glycerol <=> Phosphatidate. ATP + 1,2-Diacyl-sn-glycerol <=> ADP + Phosphatidate (R02240, EC 2.7.1.107). Catalysed by diacylglycerol kinase (ATP): TQ33_0449.
1-Aminocyclopropane-1-carboxylate <=> 2-Oxobutanoate. 1-Aminocyclopropane-1-carboxylate + H2O <=> 2-Oxobutanoate + Ammonia (R00997, EC 3.5.99.7). Catalysed by 1-aminocyclopropane-1-carboxylate deaminase: TQ33_0478.
CDP-diacylglycerol <=> Phosphatidylglycerophosphate. CDP-diacylglycerol + sn-Glycerol 3-phosphate <=> CMP + Phosphatidylglycerophosphate (R01801, EC 2.7.8.5). Catalysed by CDP-diacylglycerol---glycerol-3-phosphate 3-phosphatidyltransferase: TQ33_0761.
Phosphatidylglycerophosphate <=> Phosphatidylglycerol. Phosphatidylglycerophosphate + H2O <=> Phosphatidylglycerol + Orthophosphate (R02029, EC 3.1.3.27). Catalysed by phosphatidylglycerophosphatase A: TQ33_1886.
CDP-diacylglycerol + Phosphatidylglycerol <=> Cardiolipin. Phosphatidylglycerol + CDP-diacylglycerol <=> Cardiolipin + CMP (R02030, EC 2.7.8.41). Catalysed by cardiolipin synthase (CMP-forming): TQ33_1356.
D-Glucose 6-phosphate <=> D-Fructose 6-phosphate (R00771, EC 5.3.1.9). Catalysed by glucose-6-phosphate isomerase: TQ33_1392.
D-Ornithine <=> 5-Amino-2-oxopentanoic acid. D-Ornithine + 2-Oxo acid <=> 5-Amino-2-oxopentanoic acid + D-Amino acid (R02459, EC 2.6.1.21). Catalysed by D-alanine transaminase: TQ33_2025.
Glutathione <=> Cys-Gly. Glutathione + H2O <=> Cys-Gly + L-Glutamate (R00494, EC 3.4.19.13). Catalysed by gamma-glutamyltranspeptidase / glutathione hydrolase: TQ33_0846, TQ33_1371.
Cys-Gly <=> Glycine + L-Cysteine. Cys-Gly + H2O <=> L-Cysteine + Glycine (R00899, EC 3.4.11.1, 3.4.11.2, 3.4.11.23). Catalysed by leucyl aminopeptidase: TQ33_1508; aminopeptidase N: TQ33_0961; PepB aminopeptidase: TQ33_1995.
Glutathione <=> (5-L-Glutamyl)-L-amino acid. Glutathione + L-Amino acid <=> Cys-Gly + (5-L-Glutamyl)-L-amino acid (R01262, EC 2.3.2.2). Catalysed by gamma-glutamyltranspeptidase / glutathione hydrolase: TQ33_0846, TQ33_1371.
Glutathione <=> R-S-Glutathione. RX + Glutathione <=> Halide + R-S-Glutathione (R03522, EC 2.5.1.18). Catalysed by glutathione S-transferase: TQ33_1599, TQ33_1976, TQ33_2020, TQ33_2110.
R-S-Glutathione <=> R-S-Cysteinylglycine. R-S-Glutathione + H2O <=> R-S-Cysteinylglycine + L-Glutamate (R03916, EC 2.3.2.2). Catalysed by gamma-glutamyltranspeptidase / glutathione hydrolase: TQ33_0846, TQ33_1371.
R-S-Cysteinylglycine <=> S-Substituted L-cysteine. R-S-Cysteinylglycine + H2O <=> S-Substituted L-cysteine + Glycine (R04951, EC 3.4.11.1, 3.4.11.2, 3.4.11.23). Catalysed by leucyl aminopeptidase: TQ33_1508; aminopeptidase N: TQ33_0961; PepB aminopeptidase: TQ33_1995.
Glutathione disulfide <=> Glutathione. 2 Glutathione + NADP+ <=> Glutathione disulfide + NADPH + H+ (R00115, EC 1.8.1.7). Catalysed by glutathione reductase (NADPH): TQ33_2187.
Glutathione disulfide <=> Glutathione. 2 Glutathione + ROOH <=> Glutathione disulfide + H2O + ROH (R12578, EC 1.11.1.27). Catalysed by glutaredoxin/glutathione-dependent peroxiredoxin: TQ33_0866.
L-Asparagine <=> L-Aspartate. ATP + L-Aspartate + Ammonia <=> AMP + Diphosphate + L-Asparagine (R00483, EC 6.3.1.1). Catalysed by aspartate--ammonia ligase: TQ33_1823.
L-Asparagine <=> L-Aspartate. L-Asparagine + H2O <=> L-Aspartate + Ammonia (R00485, EC 3.5.1.1). Catalysed by L-asparaginase: TQ33_1017; L-asparaginase / beta-aspartyl-peptidase: TQ33_0728.
L-Asparagine <=> L-Aspartate. ATP + L-Aspartate + L-Glutamine + H2O <=> AMP + Diphosphate + L-Asparagine + L-Glutamate (R00578, EC 6.3.5.4). Catalysed by asparagine synthase (glutamine-hydrolysing): TQ33_0505.
ITP <=> IMP. ITP + H2O <=> IMP + Diphosphate (R00720, EC 3.6.1.66). Catalysed by XTP/dITP diphosphohydrolase: TQ33_2139; nucleoside triphosphate diphosphatase: TQ33_1475.
ITP <=> IDP. ATP + IDP <=> ADP + ITP (R00722, EC 2.7.4.6). Catalysed by nucleoside-diphosphate kinase: TQ33_1528.
Ethanol <=> Acetaldehyde. Ethanol + NADP+ <=> Acetaldehyde + NADPH + H+ (R00746, EC 1.1.1.2). Catalysed by alcohol dehydrogenase (NADP+): TQ33_1154.
Ethanol <=> Acetaldehyde. Ethanol + NAD+ <=> Acetaldehyde + NADH + H+ (R00754, EC 1.1.1.1). Catalysed by S-(hydroxymethyl)glutathione dehydrogenase / alcohol dehydrogenase: TQ33_0996.
ADP-ribose <=> D-Ribose 5-phosphate. ADP-ribose + H2O <=> AMP + D-Ribose 5-phosphate (R01054, EC 3.6.1.13, 3.6.1.-). Catalysed by ADP-ribose diphosphatase: TQ33_0525; ADP compounds hydrolase: TQ33_0276.
Cob(I)alamin <=> Cobamide coenzyme. ATP + Cob(I)alamin <=> Triphosphate + Cobamide coenzyme (R01492, EC 2.5.1.17). Catalysed by cob(I)alamin adenosyltransferase: TQ33_0772.
Deoxycytidine <=> dCMP. dCMP + H2O <=> Deoxycytidine + Orthophosphate (R01664, EC 3.1.3.5). Catalysed by 5'-nucleotidase: TQ33_0815; 5'/3'-nucleotidase: TQ33_1459.
O-Acetyl-L-homoserine <=> L-Homoserine. Acetyl-CoA + L-Homoserine <=> CoA + O-Acetyl-L-homoserine (R01776, EC 2.3.1.31). Catalysed by homoserine O-acetyltransferase/O-succinyltransferase: TQ33_1296.
O-Acetyl-L-homoserine <=> L-Homocysteine. O-Acetyl-L-homoserine + Thiosulfate + Thioredoxin + H+ <=> L-Homocysteine + Sulfite + Thioredoxin disulfide + Acetate (R02026). Catalysed by cystathionine gamma-synthase: TQ33_1295.
Arachidonate <=> Phosphatidylcholine. Phosphatidylcholine + H2O <=> 1-Acyl-sn-glycero-3-phosphocholine + Arachidonate (R01317, EC 3.1.1.4). Catalysed by phospholipase A1/A2: TQ33_1802.
Nicotinamide-beta-riboside <=> Nicotinamide D-ribonucleotide. Nicotinamide D-ribonucleotide + H2O <=> Nicotinamide-beta-riboside + Orthophosphate (R02323, EC 3.1.3.5). Catalysed by 5'-nucleotidase: TQ33_0815; 5'/3'-nucleotidase: TQ33_1459.
Nicotinamide D-ribonucleotide <=> NAD+. NAD+ + H2O <=> AMP + Nicotinamide D-ribonucleotide (R00103, EC 3.6.1.22, 3.6.1.9). Catalysed by NAD+ diphosphatase: TQ33_0540; nucleoside triphosphate diphosphatase: TQ33_1475.
Nicotinamide D-ribonucleotide <=> NAD+. ATP + Nicotinamide D-ribonucleotide <=> Diphosphate + NAD+ (R00137, EC 2.7.7.18). Catalysed by nicotinate-nucleotide adenylyltransferase: TQ33_2033.
Nicotinamide D-ribonucleotide <=> Nicotinate D-ribonucleotide. Nicotinamide D-ribonucleotide + H2O <=> Nicotinate D-ribonucleotide + Ammonia (R02322, EC 3.5.1.42). Catalysed by nicotinamide-nucleotide amidase: TQ33_1167.
Deoxyuridine <=> dUMP. dUMP + H2O <=> Deoxyuridine + Orthophosphate (R02102, EC 3.1.3.5). Catalysed by 5'-nucleotidase: TQ33_0815; 5'/3'-nucleotidase: TQ33_1459.
beta-D-Fructose 6-phosphate <=> alpha-D-Glucose 6-phosphate. alpha-D-Glucose 6-phosphate <=> beta-D-Fructose 6-phosphate (R02740, EC 5.3.1.9). Catalysed by glucose-6-phosphate isomerase: TQ33_1392.
3-Oxoacyl-[acyl-carrier protein] <=> (3R)-3-Hydroxyacyl-[acyl-carrier protein]. (3R)-3-Hydroxyacyl-[acyl-carrier protein] + NADP+ <=> 3-Oxoacyl-[acyl-carrier protein] + NADPH + H+ (R02767, EC 1.1.1.100). Catalysed by 3-oxoacyl-[acyl-carrier protein] reductase: TQ33_1048, TQ33_1982, TQ33_2228.
(3R)-3-Hydroxyacyl-[acyl-carrier protein] <=> trans-2,3-Dehydroacyl-[acyl-carrier protein]. (3R)-3-Hydroxyacyl-[acyl-carrier protein] <=> trans-2,3-Dehydroacyl-[acyl-carrier protein] + H2O (R10208, EC 4.2.1.59). Catalysed by 3-hydroxyacyl-[acyl-carrier protein] dehydratase / trans-2-decenoyl-[acyl-carrier protein] isomerase: TQ33_1643; 3-hydroxyacyl-[acyl-carrier-protein] dehydratase: TQ33_1581.
UDP-N-acetylmuramoyl-L-alanine <=> UDP-N-acetylmuramoyl-L-alanyl-D-glutamate. ATP + UDP-N-acetylmuramoyl-L-alanine + D-Glutamate <=> ADP + Orthophosphate + UDP-N-acetylmuramoyl-L-alanyl-D-glutamate (R02783, EC 6.3.2.9). Catalysed by UDP-N-acetylmuramoylalanine--D-glutamate ligase: TQ33_1700.
UDP-N-acetylmuramoyl-L-alanyl-gamma-D-glutamyl-L-lysine <=> UDPMurNAc(oyl-L-Ala-D-gamma-Glu-L-Lys-D-Ala-D-Ala). ATP + UDP-N-acetylmuramoyl-L-alanyl-gamma-D-glutamyl-L-lysine + D-Alanyl-D-alanine <=> ADP + Orthophosphate + UDPMurNAc(oyl-L-Ala-D-gamma-Glu-L-Lys-D-Ala-D-Ala) (R04573, EC 6.3.2.10). Catalysed by UDP-N-acetylmuramoyl-tripeptide--D-alanyl-D-alanine ligase: TQ33_1702.
UDPMurNAc(oyl-L-Ala-D-gamma-Glu-L-Lys-D-Ala-D-Ala) <=> MurAc(oyl-L-Ala-D-gamma-Glu-L-Lys-D-Ala-D-Ala)-diphospho-undecaprenol. UDPMurNAc(oyl-L-Ala-D-gamma-Glu-L-Lys-D-Ala-D-Ala) + di-trans,poly-cis-Undecaprenyl phosphate <=> UMP + MurAc(oyl-L-Ala-D-gamma-Glu-L-Lys-D-Ala-D-Ala)-diphospho-undecaprenol (R05629, EC 2.7.8.13). Catalysed by phospho-N-acetylmuramoyl-pentapeptide-transferase: TQ33_1701.
MurAc(oyl-L-Ala-D-gamma-Glu-L-Lys-D-Ala-D-Ala)-diphospho-undecaprenol <=> Undecaprenyl-diphospho-N-acetylmuramoyl-(N-acetylglucosamine)-L-alanyl-gamma-D-glutamyl-L-lysyl-D-alanyl-D-alanine. MurAc(oyl-L-Ala-D-gamma-Glu-L-Lys-D-Ala-D-Ala)-diphospho-undecaprenol + UDP-N-acetyl-alpha-D-glucosamine <=> Undecaprenyl-diphospho-N-acetylmuramoyl-(N-acetylglucosamine)-L-alanyl-gamma-D-glutamyl-L-lysyl-D-alanyl-D-alanine + UDP (R05662, EC 2.4.1.227). Catalysed by UDP-N-acetylglucosamine--N-acetylmuramyl-(pentapeptide) pyrophosphoryl-undecaprenol N-acetylglucosamine transferase: TQ33_1698.
XTP <=> Xanthosine 5'-phosphate. XTP + H2O <=> Xanthosine 5'-phosphate + Diphosphate (R02720, EC 3.6.1.66). Catalysed by XTP/dITP diphosphohydrolase: TQ33_2139.
Pantetheine <=> Pantetheine 4'-phosphate. ATP + Pantetheine <=> ADP + Pantetheine 4'-phosphate (R02971, EC 2.7.1.33). Catalysed by type III pantothenate kinase: TQ33_1951.
Leukotriene B4 <=> Leukotriene A4. Leukotriene A4 + H2O <=> Leukotriene B4 (R03057, EC 3.3.2.6). Catalysed by leukotriene-A4 hydrolase: TQ33_0978.
N-Formyl-L-aspartate <=> L-Aspartate. N-Formyl-L-aspartate + H2O <=> Formate + L-Aspartate (R00526, EC 3.5.1.15). Catalysed by aspartoacylase: TQ33_2151.
UDP-N-acetylmuramoyl-L-alanine <=> UDP-N-acetylmuramate. ATP + UDP-N-acetylmuramate + L-Alanine <=> ADP + Orthophosphate + UDP-N-acetylmuramoyl-L-alanine (R03193, EC 6.3.2.8). Catalysed by UDP-N-acetylmuramate--alanine ligase: TQ33_1697.
O-Acetyl-L-homoserine <=> L-Cystathionine. O-Acetyl-L-homoserine + L-Cysteine <=> L-Cystathionine + Acetate (R03217, EC 2.5.1.48). Catalysed by cystathionine gamma-synthase: TQ33_1295.
3'-AMP <=> Adenosine. 3'-AMP + H2O <=> Adenosine + Orthophosphate (R01562, EC 3.1.3.6). Catalysed by 5'/3'-nucleotidase: TQ33_1459.
3'-UMP <=> Uridine. 3'-UMP + H2O <=> Uridine + Orthophosphate (R01877, EC 3.1.3.6). Catalysed by 5'/3'-nucleotidase: TQ33_1459.
Carbamate <=> Carbamoyl phosphate. ATP + Carbamate <=> ADP + Carbamoyl phosphate (R01395, EC 6.3.5.5). Catalysed by carbamoyl-phosphate synthase large subunit: TQ33_0197; carbamoyl-phosphate synthase small subunit: TQ33_0196.
Linoleate <=> Phosphatidylcholine. Phosphatidylcholine + H2O <=> 1-Acyl-sn-glycero-3-phosphocholine + Linoleate (R07064, EC 3.1.1.4). Catalysed by phospholipase A1/A2: TQ33_1802.
Phylloquinone <=> Phylloquinol. Phylloquinone + NADH + H+ <=> Phylloquinol + NAD+ (R03816, EC 1.6.5.2). Catalysed by NAD(P)H dehydrogenase (quinone): TQ33_0717, TQ33_1315.
3'-CMP <=> Cytidine. 3'-CMP + H2O <=> Cytidine + Orthophosphate (R02370, EC 3.1.3.6). Catalysed by 5'/3'-nucleotidase: TQ33_1459.
3-Hydroxyisovaleryl-CoA <=> 3-Methylcrotonyl-CoA. 3-Hydroxyisovaleryl-CoA <=> 3-Methylcrotonyl-CoA + H2O (R04137, EC 4.2.1.17). Catalysed by 3-hydroxyacyl-CoA dehydrogenase / enoyl-CoA hydratase / 3-hydroxybutyryl-CoA epimerase: TQ33_0560; 3-hydroxyacyl-CoA dehydrogenase / enoyl-CoA hydratase / 3-hydroxybutyryl-CoA epimerase / enoyl-CoA isomerase: TQ33_0012.
(2S,3S)-3-Hydroxy-2-methylbutanoyl-CoA <=> 2-Methylacetoacetyl-CoA. (2S,3S)-3-Hydroxy-2-methylbutanoyl-CoA + NAD+ <=> 2-Methylacetoacetyl-CoA + NADH + H+ (R04203, EC 1.1.1.35). Catalysed by 3-hydroxyacyl-CoA dehydrogenase / enoyl-CoA hydratase / 3-hydroxybutyryl-CoA epimerase: TQ33_0560; 3-hydroxyacyl-CoA dehydrogenase / enoyl-CoA hydratase / 3-hydroxybutyryl-CoA epimerase / enoyl-CoA isomerase: TQ33_0012.
(2S,3S)-3-Hydroxy-2-methylbutanoyl-CoA <=> 2-Methylbut-2-enoyl-CoA. (2S,3S)-3-Hydroxy-2-methylbutanoyl-CoA <=> 2-Methylbut-2-enoyl-CoA + H2O (R04204, EC 4.2.1.17). Catalysed by 3-hydroxyacyl-CoA dehydrogenase / enoyl-CoA hydratase / 3-hydroxybutyryl-CoA epimerase: TQ33_0560; 3-hydroxyacyl-CoA dehydrogenase / enoyl-CoA hydratase / 3-hydroxybutyryl-CoA epimerase / enoyl-CoA isomerase: TQ33_0012.
2-Methylbut-2-enoyl-CoA <=> (S)-2-Methylbutanoyl-CoA. (S)-2-Methylbutanoyl-CoA + Acceptor <=> 2-Methylbut-2-enoyl-CoA + Reduced acceptor (R03172, EC 1.3.8.1). Catalysed by butyryl-CoA dehydrogenase: TQ33_1249.
Se-Methyl-L-selenocysteine <=> Methaneselenol. Se-Methyl-L-selenocysteine + H2O <=> Pyruvate + Ammonia + Methaneselenol (R09366, EC 4.4.1.1). Catalysed by cystathionine gamma-lyase: TQ33_0690.
L-Selenocysteine <=> L-Selenocystathionine. O-Phosphorylhomoserine + L-Selenocysteine <=> L-Selenocystathionine + Orthophosphate (R04944, EC 2.5.1.48). Catalysed by cystathionine gamma-synthase: TQ33_1295.
Selenohomocysteine <=> L-Selenomethionine. Selenohomocysteine + 5-Methyltetrahydropteroyltri-L-glutamate <=> L-Selenomethionine + Tetrahydropteroyltri-L-glutamate (R09365, EC 2.1.1.13, 2.1.1.14). Catalysed by 5-methyltetrahydrofolate--homocysteine methyltransferase: TQ33_0770; 5-methyltetrahydropteroyltriglutamate--homocysteine methyltransferase: TQ33_1670.
L-Selenomethionine <=> Methaneselenol. L-Selenomethionine + H2O <=> Methaneselenol + Ammonia + 2-Oxobutanoate (R04770, EC 4.4.1.1, 4.4.1.11). Catalysed by cystathionine gamma-lyase: TQ33_0690; methionine-gamma-lyase: TQ33_1177.
L-Selenomethionine <=> Selenomethionyl-tRNA(Met). ATP + L-Selenomethionine + tRNA(Met) <=> AMP + Diphosphate + Selenomethionyl-tRNA(Met) (R04773, EC 6.1.1.10). Catalysed by methionyl-tRNA synthetase: TQ33_1369.
L-Selenocysteine <=> L-Selenocystathionine. O-Succinyl-L-homoserine + L-Selenocysteine <=> L-Selenocystathionine + Succinate (R04946, EC 2.5.1.48). Catalysed by cystathionine gamma-synthase: TQ33_1295.
Guanosine 3'-phosphate <=> Guanosine. Guanosine 3'-phosphate + H2O <=> Guanosine + Orthophosphate (R02148, EC 3.1.3.6). Catalysed by 5'/3'-nucleotidase: TQ33_1459.
trans-3-Chloroallyl aldehyde <=> trans-3-Chloro-2-propene-1-ol. trans-3-Chloro-2-propene-1-ol + NAD+ <=> trans-3-Chloroallyl aldehyde + NADH + H+ (R05233, EC 1.1.1.1). Catalysed by S-(hydroxymethyl)glutathione dehydrogenase / alcohol dehydrogenase: TQ33_0996.
cis-3-Chloroallyl aldehyde <=> cis-3-Chloro-2-propene-1-ol. cis-3-Chloro-2-propene-1-ol + NAD+ <=> cis-3-Chloroallyl aldehyde + NADH + H+ (R05234, EC 1.1.1.1). Catalysed by S-(hydroxymethyl)glutathione dehydrogenase / alcohol dehydrogenase: TQ33_0996.
L-Allothreonine <=> Glycine. L-Allothreonine <=> Glycine + Acetaldehyde (R06171, EC 4.1.2.48). Catalysed by threonine aldolase: TQ33_1206.
1-(1-Alkenyl)-sn-glycero-3-phosphoethanolamine <=> O-1-Alk-1-enyl-2-acyl-sn-glycero-3-phosphoethanolamine. O-1-Alk-1-enyl-2-acyl-sn-glycero-3-phosphoethanolamine + H2O <=> 1-(1-Alkenyl)-sn-glycero-3-phosphoethanolamine + Carboxylate (R07379, EC 3.1.1.4). Catalysed by phospholipase A1/A2: TQ33_1802.
L-Allothreonine <=> L-2-Amino-3-oxobutanoic acid. L-Allothreonine + NADP+ <=> L-2-Amino-3-oxobutanoic acid + NADPH + H+ (R10851, EC 1.1.1.381). Catalysed by 3-hydroxy acid dehydrogenase / malonic semialdehyde reductase: TQ33_0165.
(S)-2-Aminobutanoate <=> 2-Oxobutanoate. (S)-2-Aminobutanoate + 2-Oxoglutarate <=> 2-Oxobutanoate + L-Glutamate (R10991, EC 2.6.1.42). Catalysed by branched-chain amino acid aminotransferase: TQ33_0231.
(S)-2-Aminobutanoate <=> gamma-L-Glutamyl-L-2-aminobutyrate. ATP + L-Glutamate + (S)-2-Aminobutanoate <=> ADP + Orthophosphate + gamma-L-Glutamyl-L-2-aminobutyrate (R10993, EC 6.3.2.2). Catalysed by glutamate---cysteine ligase: TQ33_0664.
gamma-L-Glutamyl-L-2-aminobutyrate <=> Ophthalmate. ATP + gamma-L-Glutamyl-L-2-aminobutyrate + Glycine <=> ADP + Orthophosphate + Ophthalmate (R10994, EC 6.3.2.3). Catalysed by glutathione synthase: TQ33_2129.
H. pylori KDO2-lipid IVA <=> Stearoyl-KDO2-lipid IVA. Octadecanoyl-[acyl-carrier protein] + H. pylori KDO2-lipid IVA <=> Stearoyl-KDO2-lipid IVA + Acyl-carrier protein (R12193, EC 2.3.1.-). Catalysed by Kdo2-lipid IVA lauroyltransferase/acyltransferase: TQ33_0249, TQ33_2256.
Acyl-[acyl-carrier protein] <=> Acyl phosphate. Acyl-[acyl-carrier protein] + Orthophosphate <=> Acyl phosphate + Acyl-carrier protein (R12240, EC 2.3.1.274). Catalysed by phosphate acyltransferase: TQ33_1045.
Acyl-[acyl-carrier protein] + Malonyl-[acyl-carrier protein] <=> 3-Oxoacyl-[acyl-carrier protein] + CO2 + Acyl-carrier protein (R02768, EC 2.3.1.179, 2.3.1.41). Catalysed by 3-oxoacyl-[acyl-carrier-protein] synthase I: TQ33_1644, TQ33_2226; 3-oxoacyl-[acyl-carrier-protein] synthase II: TQ33_1050, TQ33_2229.

Other genes on the map:
TQ33_1722: ubiquinol-cytochrome C reductase [K00411; EC 7.1.1.8]
TQ33_1721: cytochrome B [K00412]
TQ33_1720: Cytochrome c1 [K00413]
TQ33_0203: stearoyl-CoA desaturase [K00507; EC 1.14.19.1]
TQ33_1204: acyl-CoA desaturase [K00507; EC 1.14.19.1]
TQ33_2269: F0F1 ATP synthase subunit A [K02108]
TQ33_2267: ATP synthase subunit B [K02109]
TQ33_2268: F0F1 ATP synthase subunit C [K02110]
TQ33_2265: ATP F0F1 synthase subunit alpha [K02111; EC 7.1.2.2, 7.2.2.1]
TQ33_2263: F0F1 ATP synthase subunit beta [K02112; EC 7.1.2.2, 7.2.2.1]
TQ33_2266: F0F1 ATP synthase subunit delta [K02113]
TQ33_2262: F0F1 ATP synthase subunit epsilon [K02114]
TQ33_2264: F0F1 ATP synthase subunit gamma [K02115]
TQ33_2077: Cytochrome c oxidase assembly protein CtaG/Cox11 [K02258]
TQ33_2078: cytochrome oxidase subunit I [K02274; EC 7.1.1.9]
TQ33_2079: cytochrome B559 subunit alpha [K02275; EC 7.1.1.9]
TQ33_2076: MFS transporter [K02276; EC 7.1.1.9]
TQ33_1704: cell division protein FtsI [K03587; EC 3.4.16.4]
TQ33_1993: Penicillin-binding protein 1B [K05365; EC 2.4.99.28, 3.4.16.4]
TQ33_0349: 1A family penicillin-binding protein [K05366; EC 2.4.99.28, 3.4.16.4]
TQ33_2030: penicillin-binding protein [K05515; EC 3.4.16.4]
TQ33_2026: D-alanyl-D-alanine carboxypeptidase [K07258; EC 3.4.16.4]

Modules complete in this genome:
Valine/isoleucine biosynthesis, pyruvate => valine / 2-oxobutanoate => isoleucine (M00019)
Serine biosynthesis, glycerate-3P => serine (M00020)
Cysteine biosynthesis, serine => cysteine (M00021)
Shikimate pathway, phosphoenolpyruvate + erythrose-4P => chorismate (M00022)
Tryptophan biosynthesis, chorismate => tryptophan (M00023)
Riboflavin biosynthesis, plants and bacteria, GTP => riboflavin/FMN/FAD (M00125)
Tetrahydrofolate biosynthesis, GTP => THF (M00126)
Ornithine biosynthesis, glutamate => ornithine (M00028)
Adenine ribonucleotide biosynthesis, IMP => ADP,ATP (M00049)
Guanine ribonucleotide biosynthesis, IMP => GDP,GTP (M00050)
Pyrimidine ribonucleotide biosynthesis, UMP => UDP/UTP,CDP/CTP (M00052)
Deoxyribonucleotide biosynthesis, ADP/GDP/CDP/UDP => dATP/dGTP/dCTP/dUTP (M00053)
beta-Oxidation, acyl-CoA synthesis (M00086)
CMP-KDO biosynthesis, ribulose-5P => CMP-KDO (M00063)
Histidine degradation, histidine => N-formiminoglutamate => glutamate (M00045)
NADH:quinone oxidoreductase, prokaryotes (M00144)
Succinate dehydrogenase, prokaryotes (M00149)
Citrate cycle, first carbon oxidation, oxaloacetate => 2-oxoglutarate (M00010)
Citrate cycle, second carbon oxidation, 2-oxoglutarate => oxaloacetate (M00011)
Glycolysis, core module involving three-carbon compounds (M00002)
PRPP biosynthesis, ribose-5P => PRPP (M00005)
NAD biosynthesis, aspartate => quinolinate => NAD (M00115)
Glutathione biosynthesis, glutamate => glutathione (M00118)
Citrate cycle (TCA cycle, Krebs cycle) (M00009)
Lysine biosynthesis, succinyl-DAP pathway, aspartate => lysine (M00016)
Threonine biosynthesis, aspartate => homoserine => threonine (M00018)
Coenzyme A biosynthesis, pantothenate => CoA (M00120)
Biotin biosynthesis, pimeloyl-ACP/CoA => biotin (M00123)
Assimilatory sulfate reduction, sulfate => H2S (M00176)
Cytochrome bc1 complex respiratory unit (M00151)
Cytochrome c oxidase, prokaryotes (M00155)
Glycine cleavage system (M00621)
F-type ATPase, prokaryotes and chloroplasts (M00157)
Leucine biosynthesis, 2-oxoisovalerate => 2-oxoisocaproate (M00432)
Fatty acid biosynthesis, elongation (M00083)
Pyruvate oxidation, pyruvate => acetyl-CoA (M00307)
beta-Oxidation (M00087)
Phosphatidylethanolamine (PE) biosynthesis, PA => PS => PE (M00093)
Siroheme biosynthesis, glutamyl-tRNA => siroheme (M00846)
Arginine biosynthesis, glutamate => acetylcitrulline => arginine (M00845)
Lipoic acid biosynthesis, plants and bacteria, octanoyl-ACP => dihydrolipoyl-E2/H (M00881)
Proline degradation, proline => glutamate (M00970)
UDP-GlcNAc biosynthesis, prokaryotes, Fru-6P => UDP-GlcNAc (M00909)
Aerobactin biosynthesis, lysine => aerobactin (M00918)
UDP-MurNAc biosynthesis, Fru-6P => UDP-MurNAc (M00995)
UDP-QuiNAc biosynthesis, UDP-GlcNAc => UDP-QuiNAc (M01009)
Methylcitrate cycle (M00982)
